Path2Models BMID000000141987: Pantothenate and CoA biosynthesis
Organism: Acinetobacter calcoaceticus (strain PHEA-2)
20 reactions and 37 genes.
The model assigns no subsystems; reactions are grouped by the KEGG pathway of their KEGG reaction, so a group may be only a fragment of its pathway. Arrows are two-way because the pipeline did not curate directions.

- H(+) + 2 pyruvate <-> CO(2) + 2-acetyllactate in the intracellular. pyruvate:pyruvate acetaldehydetransferase (decarboxylating) (EC 2.2.1.6, 4.1.3.18), encoded by BDGL_000235 or ilvI or ilvH or MetaCyc_GH86_3524_MONOMER or MetaCyc_GH86_3525_MONOMER.
- H(+) + 2-acetyllactate + NADPH <-> NADP(+) + 2,3-dihydroxy-3-methylbutanoate in the intracellular. 2,3-Dihydroxy-3-methylbutanoate:NADP+ oxidoreductase (isomerizing) (EC 1.1.1.86), encoded by ilvC or MetaCyc_GH86_3526_MONOMER.
- 2,3-dihydroxy-3-methylbutanoate <-> H2O + 3-methyl-2-oxobutanoate in the intracellular. 2,3-Dihydroxy-3-methylbutanoate hydro-lyase (EC 4.2.1.9), encoded by ilvD or ilvD or ilvD or ilvD1 or MetaCyc_GH86_1268_MONOMER or MetaCyc_GH86_1269_MONOMER or MetaCyc_GH86_1331_MONOMER or MetaCyc_GH86_2981_MONOMER.
- 3-methyl-2-oxobutanoate + L-glutamate <-> L-valine zwitterion + 2-oxoglutarate in the intracellular. L-Valine:2-oxoglutarate aminotransferase (EC 2.6.1.42, 2.6.1.6), encoded by ilvE or BDGL_000849 or MetaCyc_GH86_2405_MONOMER.
- (6R)-5,10-methylenetetrahydrofolate + H2O + 3-methyl-2-oxobutanoate <-> (6S)-5,6,7,8-tetrahydrofolate + 2-dehydropantoate in the intracellular. 5,10-Methylenetetrahydrofolate:3-methyl-2-oxobutanoate hydroxymethyltransferase (EC 2.1.2.11), encoded by panB or MetaCyc_GH86_3563_MONOMER.
- H(+) + NADPH + 2-dehydropantoate <-> NADP(+) + (R)-pantoate in the intracellular. (R)-Pantoate:NADP+ 2-oxidoreductase (EC 1.1.1.169), no gene assigned.
- H(+) + diphosphate(3-) + AMP + (R)-pantothenate <-> beta-alanine zwitterion + ATP + (R)-pantoate in the intracellular. (R)-Pantoate:beta-alanine ligase (AMP-forming) (EC 6.3.2.1), encoded by panC or MetaCyc_GH86_3564_MONOMER.
- H(+) + L-aspartate(1-) <-> CO(2) + beta-alanine zwitterion in the intracellular. L-aspartate 1-carboxy-lyase (beta-alanine-forming) (EC 4.1.1.11, 4.1.1.15), encoded by panD or MetaCyc_GH86_97_MONOMER.
- H2O + (R)-pantothenate <-> beta-alanine zwitterion + (R)-pantoate in the intracellular. Pantothenate amidohydrolase (EC 3.5.1.22), encoded by panC.
- H(+) + N-[(R)-4-phosphonatopantothenoyl]-L-cysteinate <-> CO(2) + D-pantetheine 4'-phosphate in the intracellular. N-[(R)-4'-Phosphopantothenoyl]-L-cysteine carboxy-lyase (EC 4.1.1.36), encoded by dfp or MetaCyc_GH86_2414_MONOMER.
- H(+) + D-pantetheine 4'-phosphate + ADP <-> pantetheine + ATP in the intracellular. ATP:pantothenate 4'-phosphotransferase (EC 2.7.1.33, 2.7.1.34), encoded by coaX.
- H(+) + ATP + D-pantetheine 4'-phosphate <-> diphosphate(3-) + 3'-dephospho-CoA(2-) in the intracellular. ATP:pantetheine-4'-phosphate adenylyltransferase (EC 2.7.7.3), encoded by coaD or MetaCyc_GH86_117_MONOMER.
- H(+) + CoA + ADP <-> ATP + 3'-dephospho-CoA(2-) in the intracellular. ATP:dephospho-CoA 3'-phosphotransferase (EC 2.7.1.24), encoded by coaE or MetaCyc_GH86_3301_MONOMER.
- H2O + 3'-dephospho-CoA(2-) <-> 2 H(+) + AMP + D-pantetheine 4'-phosphate in the intracellular. Dephospho-CoA nucleotidohydrolase (EC 3.6.1.9), encoded by coaD.
- H2O + holo-[acyl-carrier protein] <-> apo-[acyl-carrier protein] + D-pantetheine 4'-phosphate in the intracellular. [Acyl-carrier-protein] 4'-pantetheine-phosphohydrolase (EC 3.1.4.14), encoded by MetaCyc_GH86_724_MONOMER or MetaCyc_GH86_1056_MONOMER or MetaCyc_GH86_1089_MONOMER.
- CoA + apo-[acyl-carrier protein] <-> adenosine 3',5'-bisphosphate + holo-[acyl-carrier protein] in the intracellular. CoA:apo-[acyl-carrier-protein] pantetheinephosphotransferase (EC 2.7.8.-, 2.7.8.7), encoded by hetI or ffp or MetaCyc_GH86_3100_MONOMER or MetaCyc_GH86_3510_MONOMER.
- H(+) + diphosphate(3-) + AMP + N-[(R)-4-phosphonatopantothenoyl]-L-cysteinate <-> ATP + (R)-4'-phosphopantothenate + L-cysteine zwitterion in the intracellular. (R)-4'-Phosphopantothenate:L-cysteine ligase (EC 6.3.2.5), encoded by dfp.
- (R)-4'-phosphopantothenate + L-cysteine zwitterion + CTP(3-) <-> H(+) + diphosphate(3-) + CMP + N-[(R)-4-phosphonatopantothenoyl]-L-cysteinate in the intracellular. (R)-4'-Phosphopantothenate:L-cysteine ligase (EC 6.3.2.5), encoded by dfp or MetaCyc_GH86_2414_MONOMER.
- H(+) + N-[(R)-4-phosphonatopantothenoyl]-L-cysteinate + ADP <-> ATP + N-[(R)-pantothenoyl]-L-cysteinate in the intracellular. ATP:pantothenate 4'-phosphotransferase (EC 2.7.1.33), encoded by coaX.
- H(+) + (R)-4'-phosphopantothenate + ADP <-> ATP + (R)-pantothenate in the intracellular. ATP:pantothenate 4'-phosphotransferase (EC 2.7.1.33), encoded by coaX or MetaCyc_GH86_64_MONOMER.